One subsystem of Path2Models BMID000000141617, a genome-scale metabolic model of Lactobacillus rhamnosus (strain Lc 705): 9 reactions and 4 genes.
The model assigns no subsystems; reactions are grouped by the KEGG pathway of their KEGG reaction, so a group may be only a fragment of its pathway. Arrows are two-way because the pipeline did not curate directions.

- 3-methyl-2-oxobutanoate + L-alanine zwitterion <=> L-valine zwitterion + pyruvate in the intracellular. L-Valine:pyruvate aminotransferase (EC 2.6.1.66), encoded by LC705_02028.
- H(+) + 2-oxobutanoate + pyruvate <=> (S)-2-hydroxy-2-ethyl-3-oxobutanoate + CO(2) in the intracellular. pyruvate:2-oxobutanoate acetaldehydetransferase (decarboxylating) (EC 2.2.1.6, 4.1.3.18), encoded by LC705_01885.
- H(+) + 2 pyruvate <=> CO(2) + 2-acetyllactate in the intracellular. pyruvate:pyruvate acetaldehydetransferase (decarboxylating) (EC 2.2.1.6, 4.1.3.18), encoded by LC705_01885 or MetaCyc_GHIC_1412_MONOMER.
- 3-methyl-2-oxobutanoate + L-glutamate <=> L-valine zwitterion + 2-oxoglutarate in the intracellular. L-Valine:2-oxoglutarate aminotransferase (EC 2.6.1.42, 2.6.1.6), encoded by LC705_02028 or MetaCyc_GHIC_1922_MONOMER.
- 2-oxoglutarate + L-isoleucine zwitterion <=> (S)-3-methyl-2-oxovalerate + L-glutamate in the intracellular. L-Isoleucine:2-oxoglutarate aminotransferase (EC 2.6.1.42, 2.6.1.67), encoded by LC705_02028 or MetaCyc_GHIC_1922_MONOMER.
- H2O + L-isoleucine zwitterion + NAD(+) <=> H(+) + NADH(2-) + NH4(+) + (S)-3-methyl-2-oxovalerate in the intracellular. L-Isoleucine:NAD+ oxidoreductase(deaminating) (EC 1.4.1.9), encoded by LC705_02028.
- H(+) + NADH(2-) + NH4(+) + 4-methyl-2-oxopentanoate <=> L-leucine zwitterion + H2O + NAD(+) in the intracellular. L-leucine:NAD+ oxidoreductase (deaminating) (EC 1.4.1.9), encoded by LC705_02028.
- 4-methyl-2-oxopentanoate + L-glutamate <=> L-leucine zwitterion + 2-oxoglutarate in the intracellular. L-Leucine:2-oxoglutarate aminotransferase (EC 2.6.1.42, 2.6.1.6, 2.6.1.67), encoded by LC705_02028 or MetaCyc_GHIC_1922_MONOMER.
- H(+) + NADH(2-) + NH4(+) + 3-methyl-2-oxobutanoate <=> L-valine zwitterion + H2O + NAD(+) in the intracellular. L-Valine:NAD+ oxidoreductase(deaminating) (EC 1.4.1.23, 1.4.1.9), encoded by LC705_02028.

Genes: LC705_02028, MetaCyc_GHIC_1922_MONOMER, LC705_01885, MetaCyc_GHIC_1412_MONOMER

Subsystem: Valine, leucine and isoleucine biosynthesis